One subsystem of iSG676_cb (TrinhLab/ctherm-gem), a genome-scale metabolic model of an organism or community that the file does not name: 5 reactions and 7 genes.
The model file names no subsystems; reactions are grouped by the subsystem or pathway that their identifiers have in BiGG, VMH, KEGG or MetaCyc, so a group may be only a fragment of its pathway.

- Alpha-D-Ribose 5-phosphate <=> D-Ribulose 5-phosphate in the cytosol. Ribose-5-phosphate isomerase (EC 5.3.1.6), encoded by rpiB [CLO1313_RS00950].
- D-Ribulose 5-phosphate <=> D-Xylulose 5-phosphate in the cytosol. Ribulose 5-phosphate 3-epimerase (EC 5.1.3.1), encoded by CLO1313_RS08390.
- Alpha-D-Ribose 5-phosphate + D-Xylulose 5-phosphate <=> Glyceraldehyde 3-phosphate + Sedoheptulose 7-phosphate in the cytosol. Transketolase (EC 2.2.1.1), encoded by CLO1313_RS00385 or CLO1313_RS00390 or CLO1313_RS01525 or CLO1313_RS01530.
- D-Erythrose 4-phosphate + D-Xylulose 5-phosphate <=> D-Fructose 6-phosphate + Glyceraldehyde 3-phosphate in the cytosol. Transketolase (EC 2.2.1.1), encoded by CLO1313_RS00385 or CLO1313_RS00390 or CLO1313_RS01525 or CLO1313_RS01530.
- Sedoheptulose 1,7-bisphosphate <=> Dihydroxyacetone phosphate + D-Erythrose 4-phosphate in the cytosol. Sedoheptulose 1,7-bisphosphate D-glyceraldehyde-3-phosphate-lyase (EC 4.1.2, 4.1.2.13), encoded by fba [CLO1313_RS09480].

Subsystem: Pentose phosphate pathway